One subsystem of KBase model GCF_000026125.1, a genome-scale metabolic model of Herminiimonas arsenicoxydans: 11 reactions and 9 genes.
The model file names no subsystems; reactions are grouped by the subsystem or pathway that their identifiers have in BiGG, VMH, KEGG or MetaCyc, so a group may be only a fragment of its pathway.

reaction | equation | compartment | EC | gene rule | PMID
CoA:apo-[acyl-carrier-protein] pantetheinephosphotransferase | CoA + apo-ACP ⇌ Adenosine 3-5-bisphosphate + ACP | cytosol | 2.7.8.-, 2.7.8.7 | HEAR_RS09570 | -
ATP:pantothenate 4'-phosphotransferase | ATP + PAN ⇌ ADP + H+ + 4-phosphopantothenate | cytosol | 2.7.1.33 | HEAR_RS13945 | -
(R)-4'-Phosphopantothenate:L-cysteine ligase | CTP + L-Cysteine + 4-phosphopantothenate → PPi + CMP + 2 H+ + (R)-4'-Phosphopantothenoyl-L-cysteine | cytosol | 6.3.2.5 | HEAR_RS03865 | -
N-[(R)-4'-Phosphopantothenoyl]-L-cysteine carboxy-lyase | H+ + (R)-4'-Phosphopantothenoyl-L-cysteine → CO2 + Phosphopantetheine | cytosol | 4.1.1.36 | HEAR_RS03865 | -
ATP:pantetheine-4'-phosphate adenylyltransferase | ATP + Phosphopantetheine ⇌ PPi + Dephospho-CoA | cytosol | 2.7.7.3 | HEAR_RS13515 | -
ATP:dephospho-CoA 3'-phosphotransferase | ATP + Dephospho-CoA → ADP + CoA + H+ | cytosol | 2.7.1.24 | HEAR_RS13000 | -
(R)-4'-Phosphopantothenate:L-cysteine ligase | ATP + L-Cysteine + 4-phosphopantothenate → PPi + AMP + 2 H+ + (R)-4'-Phosphopantothenoyl-L-cysteine | cytosol | 6.3.2.5, 6.3.2.51 | HEAR_RS03865 | -
(R)-Pantoate:NADP+ 2-oxidoreductase | NADP + Pantoate ⇌ NADPH + H+ + 2-Dehydropantoate | cytosol | 1.1.1.169 | HEAR_RS05765 or HEAR_RS01615 | -
5,10-Methylenetetrahydrofolate:3-methyl-2-oxobutanoate hydroxymethyltransferase | H2O + 3-Methyl-2-oxobutanoate + 5-10-Methylenetetrahydrofolate ⇌ Tetrahydrofolate + 2-Dehydropantoate | cytosol | 2.1.2.11 | HEAR_RS12295 | -
2,3-Dihydroxy-3-methylbutanoate:NADP+ oxidoreductase (isomerizing) | NADPH + H+ + ALCTT ⇌ NADP + 2,3-Dihydroxy-isovalerate | cytosol | 1.1.1.86 | HEAR_RS05765 | -
2,3-Dihydroxy-3-methylbutanoate hydro-lyase | 2,3-Dihydroxy-isovalerate → H2O + 3-Methyl-2-oxobutanoate | cytosol | 4.2.1.9 | HEAR_RS03360 | -

Genes: HEAR_RS03865, HEAR_RS03360, HEAR_RS13000, HEAR_RS13515, HEAR_RS09570, HEAR_RS13945, HEAR_RS05765, HEAR_RS01615, HEAR_RS12295

Subsystem: Pantothenate and CoA biosynthesis